Tetracycline biosynthesis in Burkholderia gladioli (strain BSR3)
Subsystem of Path2Models BMID000000140602, a genome-scale metabolic model of Burkholderia gladioli (strain BSR3). It holds 2 reactions and 6 genes.
The model assigns no subsystems; reactions are grouped by the KEGG pathway of their KEGG reaction, so a group may be only a fragment of its pathway. Arrows are two-way because the pipeline did not curate directions.

- 2 H2O + FAD + 4-Dedimethylamine-4-oxo-anhydro-7-Cl-tetracycline ⇌ H(+) + FADH2 + dioxygen + Cl(-) + 4-Dedimethylamino-4-oxo-anhydrotetracycline in the intracellular. 4-keto-anhydrotetracycline:FADH2 oxidoreductase (7-halogenating) (EC 1.14.14.-), encoded by bgla_2g02310.
- H(+) + malonyl-CoA(5-) + ADP + phosphate ⇌ acetyl-CoA(4-) + ATP + bicarbonate in the intracellular. Acetyl-CoA:carbon-dioxide ligase (ADP-forming) (EC 6.4.1.2), encoded by bgla_1g05420 or bgla_1g05430 or bgla_1g26500 or bgla_1g26950 or bgla_2g18100.